1127122.3 (emmamglass/PATHGENN): Arginine and proline metabolism
Organism: Helicobacter pylori XZ274
18 reactions and 15 genes.
The model file names no subsystems; reactions are grouped by the subsystem or pathway that their identifiers have in BiGG, VMH, KEGG or MetaCyc, so a group may be only a fragment of its pathway.
The model names genes by KEGG entries, such as hey:MWE_0835. These are probably homologs, not this organism's own genes.

1. L-erythro-4-Hydroxyglutamate:2-oxoglutarate aminotransferase (rxn32253_c), EC 2.6.1.1, 2.6.1.23
   (2S,4R)-2-amino-4-hydroxypentanedioate + 2-Oxoglutarate ⇌ (2R)-2-hydroxy-4-oxopentanedioate + L-Glutamate  (cytosol)
   Genes: hey:MWE_0835

2. L-Glutamate 5-semialdehyde:NAD+ oxidoreductase (rxn33820_c), EC 1.2.1.88, 1.5.1.12
   L-Glutamate5-semialdehyde + H2O + NAD ⇌ NADH + L-Glutamate + 2 H+  (cytosol)
   Genes: hey:MWE_0084

3. 4-Guanidinobutanamide amidohydrolase (rxn38142_c), EC 3.5.1.4
   4-Guanidinobutanamide + H2O → 4-Guanidinobutanoate + NH3  (cytosol)
   Genes: hey:MWE_0374 or vei:Veis_0353

4. rxn05124 (rxn05124_c), EC 1.4.3.-, 1.4.3.M3
   gamma-L-Glutamylputrescine + H2O + O2 → gamma-glutamyl-gamma-butyraldehyde + NH3 + H2O2  (cytosol)
   Genes: bac:BamMC406_5161

5. ARGDC (rxn35371_c), EC 4.1.1.19
   L-Arginine + H+ ⇌ CO2 + Agmatine  (cytosol)
   Genes: hpf:HPF30_0355

6. AGMATINE-DEIMINASE-RXN (rxn30602_c), EC 3.5.3.12
   Agmatine + H2O → N-Carbamoylputrescine + NH3  (cytosol)
   Genes: hey:MWE_1550

7. N-Carbamoylputrescine amidohydrolase (rxn00853_c), EC 3.5.1.53
   N-Carbamoylputrescine + H2O + 2 H+ → Putrescine + CO2 + NH3  (cytosol)
   Genes: hey:MWE_0735

8. Proline Racemase (rxn00933_c), EC 5.1.1.4
   L-Proline → D-Proline  (cytosol)
   Genes: hdi:HDIA_0807

9. ARGINASE-RXN (rxn31988_c), EC 3.5.3.1
   H2O + L-Arginine ⇌ Ornithine + Urea  (cytosol)
   Genes: hey:MWE_1729

10. L-erythro-4-Hydroxyglutamate:NAD+ oxidoreductase (rxn03424_c), EC 1.5.1.12, 1.5.99.8
   4-Hydroxy-L-glutamate + NADH + 2 H+ ⇌ L-4-Hydroxyglutamatesemialdehyde + H2O + NAD  (cytosol)
   Genes: hey:MWE_0084

11. 1-pyrroline-5-carboxylate reductase (rxn38909_c), EC 1.5.1.2
   NADP + L-Proline ⇌ NADPH + 2 H+ + 1-Pyrroline-5-carboxylate  (cytosol)
   Genes: hey:MWE_1346

12. 1-pyrroline-5-carboxylate reductase (rxn38910_c), EC 1.5.1.2
   NAD + L-Proline ⇌ NADH + 2 H+ + 1-Pyrroline-5-carboxylate  (cytosol)
   Genes: hey:MWE_1346

13. HPROa (rxn30397_c), EC 1.5.1.2
   trans-4-Hydroxy-L-proline + NAD ⇌ 3-Hydroxy-L-1-pyrroline-5-carboxylate + NADH + 2 H+  (cytosol)
   Genes: hey:MWE_1346

14. L-hydroxyproline dehydrogenase (NADP) (rxn30398_c), EC 1.5.1.2
   NADP + trans-4-Hydroxy-L-proline ⇌ NADPH + 2 H+ + 3-Hydroxy-L-1-pyrroline-5-carboxylate  (cytosol)
   Genes: hey:MWE_1346

15. Creatinine iminohydrolase (rxn02090_c), EC 3.5.4.1, 3.5.4.21
   Creatinine + H2O + H+ ⇌ N-Methylhydantoin + NH3  (cytosol)
   Genes: loki:Lokiarch_40350

16. N-Methylimidazolidine-2,4-dione amidohydrolase (ATP-hydrolysing) (rxn02281_c), EC 3.5.2.14
   2 H2O + ATP + N-Methylhydantoin → N-Carbamoylsarcosine + ADP + Phosphate + 2 H+  (cytosol)
   Genes: hpy:HP0695 or bts:Btus_1120

17. carboxyspermidine carboxy-lyase (spermidine-forming) (rxn15949_c), EC 4.1.1.-, 4.1.1.96
   (2S)-2-amino-5-[(3-aminopropyl)amino]pentanoate + H+ → CO2 + Spermidine  (cytosol)
   Genes: hey:MWE_0024

18. carboxynorspermidine carboxy-lyase (norspermidine-forming) (rxn15950_c), EC 4.1.1.-, 4.1.1.96
   (2S)-2-amino-4-[(3-aminopropyl)amino]butanoate + H+ → Bis(3-aminopropyl)amine + CO2  (cytosol)
   Genes: hey:MWE_0024

Genes: hey:MWE_0835, hey:MWE_0374, vei:Veis_0353, hey:MWE_1550, hey:MWE_0735, bac:BamMC406_5161, hpf:HPF30_0355, hdi:HDIA_0807, hey:MWE_1729, hey:MWE_0084, hey:MWE_1346, loki:Lokiarch_40350, hpy:HP0695, bts:Btus_1120, hey:MWE_0024